ROS detoxification in Escherichia coli O157 H str H 2687
Subsystem of AGORA2 Escherichia coli O157 H str H 2687, a genome-scale metabolic model of Escherichia coli O157 H str H 2687, version 2.01. It holds 3 reactions and 7 genes.

- 2 H+ + 2 superoxide → Hydrogen peroxide + O2 in the cytosol. Superoxide Dismutase (EC 1.15.1.1), encoded by ECO2687_RS10025 or ECO2687_RS22035 or (ECO2687_RS20255 or ECO2687_RS22085).
- Hydrogen peroxide + Reduced thioredoxin → 2 H2O + Oxidized thioredoxin in the cytosol. hydrogen peroxide reductase (thioredoxin) (EC 1.11.1.7), encoded by ECO2687_RS10675.
- 2 Hydrogen peroxide → 2 H2O + O2 in the cytosol. Hydrogen-Peroxide:Hydrogen-Peroxide Oxidoreductase Ec:1.11.1.6, encoded by ECO2687_RS21460 or ECO2687_RS09825.

Genes: ECO2687_RS10025, ECO2687_RS22035, ECO2687_RS20255, ECO2687_RS22085, ECO2687_RS10675, ECO2687_RS21460, ECO2687_RS09825